One subsystem of Path2Models BMID000000140292, a genome-scale metabolic model of Monodelphis domestica: 6 reactions and 5 genes.
The model assigns no subsystems; reactions are grouped by the KEGG pathway of their KEGG reaction, so a group may be only a fragment of its pathway. Arrows are two-way because the pipeline did not curate directions.

1. Thiamin-triphosphate phosphohydrolase, EC 3.6.1.28
   Thiamin triphosphate + H2O ⇌ H(+) + Thiamine diphosphate + phosphate  (intracellular)
   Genes: THTPA or TPK1 or LOC100017344
   KEGG R00618

2. ATP:thiamine-diphosphate phosphotransferase, EC 2.7.4.15, 2.7.6.2
   Thiamin triphosphate + ADP ⇌ ATP + Thiamine diphosphate  (intracellular)
   Genes: TPK1 or LOC100017344 or THTPA
   KEGG R00616

3. Thiamin diphosphate phosphohydrolase, EC 3.6.1.15
   H2O + Thiamine diphosphate ⇌ H(+) + thiamine(1+) monophosphate(2-) + phosphate  (intracellular)
   Genes: NTPCR
   KEGG R00615

4. ATP:thiamin-phosphate phosphotransferase, EC 2.7.4.16
   ATP + thiamine(1+) monophosphate(2-) ⇌ ADP + Thiamine diphosphate  (intracellular)
   Genes: NTPCR
   KEGG R00617

5. ATP:thiamine diphosphotransferase, EC 2.7.6.2
   H(+) + AMP + Thiamine diphosphate ⇌ ATP + Thiamine  (intracellular)
   Genes: TPK1 or LOC100017344
   KEGG R00619

6. L-cysteine:[ThiI] sulfurtransferase, EC 2.8.1.7
   L-cysteine zwitterion + [Enzyme]-cysteine ⇌ L-alanine zwitterion + [Enzyme]-S-sulfanylcysteine  (intracellular)
   Genes: NFS1
   KEGG R07460

Subsystem: Thiamine metabolism